EMBL GEMs Mycoplasma columborale ATCC 29258: Pyruvate metabolism
Organism: Mycoplasma columborale ATCC 29258
3 reactions and 4 genes.
The model file names no subsystems; reactions are grouped by the subsystem or pathway that their identifiers have in BiGG, VMH, KEGG or MetaCyc, so a group may be only a fragment of its pathway.

- Acetate + ATP <=> Acetyl phosphate + ADP in the cytosol. Acetate kinase (EC 2.7.2.15), encoded by WP_036434730.1.
- Acetyl-CoA + Phosphate <=> Acetyl phosphate + CoA in the cytosol. Phosphotransacetylase (EC 2.3.1.8), encoded by WP_036434728.1.
- D-Lactate + NAD+ <=> H+ + NADH + Pyruvate in the cytosol. D-lactate dehydrogenase (EC 1.1.1.28), encoded by WP_036434186.1 or WP_036435295.1.